Generated by homology with MetaCyc database (JunGeng/Microbiota-D3): heterolactic fermentation
Organism: Bacteroides ovatus
12 reactions and 13 genes.

reaction | equation | compartment | EC | gene rule | PMID
RXN-15513: 2,3-bisphosphoglycerate-dependent phosphoglycerate mutase | 2-phospho-D-glycerate <=> 3-phospho-D-glycerate | system | 5.4.2.11 | gpmA [WP_004300826.1] | -
PHOSGLYPHOS-RXN: phosphoglycerate kinase;3-phosphoglycerate kinase | ATP + 3-phospho-D-glycerate <=> ADP + 3-phospho-D-glyceroyl-phosphate | system | 2.7.2.3 | Bovatus_RS08545 [WP_004300866.1] | -
GAPOXNPHOSPHN-RXN: glyceraldehyde-3-phosphate dehydrogenase;NAD-dependent glyceraldehyde-3-phosphate dehydrogenase;NAD+-dependent glyceraldehyde-3-phosphate dehydrogenase;glyceraldehyde 3-phosphate dehydrogenase | D-glyceraldehyde 3-phosphate + NAD+ + phosphate <=> 3-phospho-D-glyceroyl-phosphate + NADH + H+ | system | 1.2.1.12 | gap [WP_004301776.1] | -
GLUCOKIN-RXN: glucokinase;alpha-D-glucopyranose 6-kinase;ATP:D-glucose 6-phosphotransferase;hexokinase | ATP + D-Glucose => ADP + D-glucose-6-phosphate + H+ | system | 2.7.1.1, 2.7.1.2 | Bovatus_RS11830 [WP_004298983.1] or Bovatus_RS23810 [WP_004302184.1] | -
GLU6PDEHYDROG-RXN: glucose-6-phosphate dehydrogenase;glucose-6-phosphate 1-dehydrogenase;NADP+-dependent glucose-6-phosphate dehydrogenase | D-glucose-6-phosphate + NADP+ => 6-phospho D-glucono-1,5-lactone + NADPH + H+ | system | 1.1.1.49 | zwf [WP_004297829.1] | -
6PGLUCONOLACT-RXN: 6-phosphogluconolactonase | 6-phospho D-glucono-1,5-lactone + H2O => D-gluconate 6-phosphate + H+ | system | 3.1.1.31 | Bovatus_RS22745 [WP_052588018.1] | -
PGLUCISOM-RXN: phosphohexose isomerase;phosphoglucose isomerase;glucose-6-phosphate isomerase;Glucose-6-phosphate isomerase;glucose 6-phosphate isomerase | D-glucose-6-phosphate <=> beta-D-fructofuranose 6-phosphate | system | 5.3.1.9 | Bovatus_RS10660 [WP_004299377.1] | -
2PGADEHYDRAT-RXN: enolase;phosphoglycerate enolase;phosphopyruvate hydratase | 2-phospho-D-glycerate <=> phosphoenolpyruvate + H2O | system | 4.2.1.11 | eno [WP_004302046.1] | -
PEPDEPHOS-RXN: pyruvate kinase | ADP + phosphoenolpyruvate + H+ => ATP + pyruvate | system | 2.7.1.40 | pyk [WP_004296524.1] | -
DLACTDEHYDROGNAD-RXN: D-lactate dehydrogenase | NADH + H+ + pyruvate => (R)-lactate + NAD+ | system | 1.1.1.28 | Bovatus_RS08095 [WP_004300772.1] | -
RIBULP3EPIM-RXN: ribulose-phosphate 3-epimerase;ribulose phosphate 3-epimerase;pentose-5-phosphate 3-epimerase | D-ribulose 5-phosphate <=> D-xylulose 5-phosphate | system | 5.1.3.1 | rpe [WP_004297307.1] | -
PHOSACETYLTRANS-RXN: phosphate acetyltransferase;phosphotransacetylase | acetyl-CoA + phosphate <=> acetyl phosphate + CoA | system | 2.3.1.8 | pta [WP_004299737.1] | -

Genes: gpmA, Bovatus_RS11830, Bovatus_RS23810, zwf, gap, Bovatus_RS08095, Bovatus_RS22745, eno, rpe, Bovatus_RS08545, pta, Bovatus_RS10660, pyk